One subsystem of iAalg (maureencarey/paradigm), a genome-scale metabolic model of an organism or community that the file does not name: 4 reactions.
The model file names no subsystems; reactions are grouped by the subsystem or pathway that their identifiers have in BiGG, VMH, KEGG or MetaCyc, so a group may be only a fragment of its pathway.

reaction | equation | compartment | EC | gene rule | PMID
DCMP deaminase | DCMP + H2O + H+ → DUMP + Ammonium | cytoplasm | 3.5.4.12 | - | -
Nucleoside-triphosphatase (UTP) | H2O + UTP → H+ + Phosphate + UDP | cytoplasm | 3.1.3.2, 3.6.1.5, 3.6.1.39, 3.6.1.15 | - | -
DTDP phosphohydrolase | DTDP + H2O → DTMP + H+ + Phosphate | cytoplasm | 3.6.1.5 | - | -
DUTP:uridine 5'-phosphotransferase | DUTP + Uridine → DUDP + H+ + UMP | cytoplasm | 2.7.1.48 | - | -

Subsystem: Pyrimidine metabolism